Pentose and glucuronate interconversions in Carnobacterium maltaromaticum
Subsystem of Carnobacterium_maltaromaticum_S42_bc37_testmultiplegenomes (TheMEMOLab/SalmonMicrobialGenomeAtlas_SMGA), a genome-scale metabolic model of Carnobacterium maltaromaticum. It holds 6 reactions and 10 genes.
The model file names no subsystems; reactions are grouped by the subsystem or pathway that their identifiers have in BiGG, VMH, KEGG or MetaCyc, so a group may be only a fragment of its pathway.

reaction | equation | compartment | EC | gene rule | PMID
UTP alpha D glucose 1 phosphate uridylyltransferase | UTP + D-Glucose 1-phosphate => Diphosphate + UDPglucose | cytosol | 2.7.7.9 | Carnobacterium_maltaromaticum_S42_bc37__testmultiplegenomes.RAST.CDS.2865 or Carnobacterium_maltaromaticum_S42_bc37__testmultiplegenomes.RAST.CDS.3048 | -
UDP glucose NAD plus 6 oxidoreductase | H2O + 2 NAD+ + UDPglucose <=> 3 H+ + 2 NADH + UDP-D-glucuronate | cytosol | 1.1.1.22 | Carnobacterium_maltaromaticum_S42_bc37__testmultiplegenomes.RAST.CDS.3480 | -
L Arabitol NADP plus 1 oxidoreductase | NADP+ + L Arabinitol <=> H+ + NADPH + L-Arabinose | cytosol | 1.1.1.21 | Carnobacterium_maltaromaticum_S42_bc37__testmultiplegenomes.RAST.CDS.3981 or Carnobacterium_maltaromaticum_S42_bc37__testmultiplegenomes.RAST.CDS.1312 | -
L ribulose 5 phosphate 3 epimerase | L-Ribulose 5-phosphate <=> L-Xylulose 5-phosphate | cytosol | 5.-.-.-, 5.1.3.1, 5.1.3.22 | Carnobacterium_maltaromaticum_S42_bc37__testmultiplegenomes.RAST.CDS.1657 | -
L ribulose 5 phosphate 4 epimerase | L-Ribulose 5-phosphate <=> D-Xylulose 5-phosphate | cytosol | 5.1.3.4 | Carnobacterium_maltaromaticum_S42_bc37__testmultiplegenomes.RAST.CDS.1658 or Carnobacterium_maltaromaticum_S42_bc37__testmultiplegenomes.RAST.CDS.1659 | -
3 dehydro L gulonate 6 phosphate carboxy lyase | H+ + 3-keto-L-gulonate-6-phosphate => CO2 + L-Xylulose 5-phosphate | cytosol | 4.1.1.85 | Carnobacterium_maltaromaticum_S42_bc37__testmultiplegenomes.RAST.CDS.1655 or Carnobacterium_maltaromaticum_S42_bc37__testmultiplegenomes.RAST.CDS.1656 | -

Genes: Carnobacterium_maltaromaticum_S42_bc37__testmultiplegenomes.RAST.CDS.3480, Carnobacterium_maltaromaticum_S42_bc37__testmultiplegenomes.RAST.CDS.2865, Carnobacterium_maltaromaticum_S42_bc37__testmultiplegenomes.RAST.CDS.3048, Carnobacterium_maltaromaticum_S42_bc37__testmultiplegenomes.RAST.CDS.3981, Carnobacterium_maltaromaticum_S42_bc37__testmultiplegenomes.RAST.CDS.1312, Carnobacterium_maltaromaticum_S42_bc37__testmultiplegenomes.RAST.CDS.1657, Carnobacterium_maltaromaticum_S42_bc37__testmultiplegenomes.RAST.CDS.1658, Carnobacterium_maltaromaticum_S42_bc37__testmultiplegenomes.RAST.CDS.1659, Carnobacterium_maltaromaticum_S42_bc37__testmultiplegenomes.RAST.CDS.1655, Carnobacterium_maltaromaticum_S42_bc37__testmultiplegenomes.RAST.CDS.1656